One subsystem of Aliivibrio_sp_A31_bc75_testmultiplegenomes (TheMEMOLab/SalmonMicrobialGenomeAtlas_SMGA), a genome-scale metabolic model of an organism or community that the file does not name: 31 reactions and 33 genes.

1. alcohol dehydrogenase (ethanol), EC 1.1.1.1, 1.1.1.71
   Ethanol + NAD+ <-> Acetaldehyde + H+ + NADH  (cytosol)
   Genes: Aliivibrio_sp._A31_bc75__testmultiplegenomes.RAST.CDS.944 or Aliivibrio_sp._A31_bc75__testmultiplegenomes.RAST.CDS.757 or Aliivibrio_sp._A31_bc75__testmultiplegenomes.RAST.CDS.4192 or Aliivibrio_sp._A31_bc75__testmultiplegenomes.RAST.CDS.4189 or Aliivibrio_sp._A31_bc75__testmultiplegenomes.RAST.CDS.669

2. Aldehyde Dehydrogenase (Acetaldehyde, NAD), EC 1.2.1.3, 1.2.1.5
   Acetaldehyde + H2O + NAD+ -> Acetate + 2 H+ + NADH  (cytosol)
   Genes: Aliivibrio_sp._A31_bc75__testmultiplegenomes.RAST.CDS.760 or Aliivibrio_sp._A31_bc75__testmultiplegenomes.RAST.CDS.22

3. Acetyl Coenzyme A Synthetase, EC 6.2.1.1
   Acetate + ATP + CoA -> Acetyl-CoA + AMP + Diphosphate  (cytosol)
   Genes: Aliivibrio_sp._A31_bc75__testmultiplegenomes.RAST.CDS.2078

4. pyruvate dehydrogenase (dihydrolipoamide) reversible, EC 2.3.1.12, 2.3.1.168
   S-Acetyldihydrolipoamide + CoA <-> Acetyl-CoA + dihydrolipoamide  (cytosol)
   Genes: Aliivibrio_sp._A31_bc75__testmultiplegenomes.RAST.CDS.1483

5. pyruvate dehydrogenase (dihydrolipoamide dehydrogenase)
   dihydrolipoamide + NAD+ -> H+ + lipoamide + NADH  (cytosol)
   Genes: Aliivibrio_sp._A31_bc75__testmultiplegenomes.RAST.CDS.2157 or Aliivibrio_sp._A31_bc75__testmultiplegenomes.RAST.CDS.1482

6. Aldehyde Dehydrogenase (Acetaldehyde, NADP), EC 1.2.1.-, 1.2.1.4, 1.2.1.5
   Acetaldehyde + H2O + NADP+ -> Acetate + 2 H+ + NADPH  (cytosol)
   Genes: Aliivibrio_sp._A31_bc75__testmultiplegenomes.RAST.CDS.1088 or Aliivibrio_sp._A31_bc75__testmultiplegenomes.RAST.CDS.1194

7. aldehyde dehydrogenase D glyceraldehyde NAD
   D-Glyceraldehyde + H2O + NAD+ -> D-glycerate + 2 H+ + NADH  (cytosol)
   Genes: Aliivibrio_sp._A31_bc75__testmultiplegenomes.RAST.CDS.760 or Aliivibrio_sp._A31_bc75__testmultiplegenomes.RAST.CDS.22

8. Enolase, EC 4.2.1.11
   D-Glycerate 2-phosphate <-> H2O + Phosphoenolpyruvate  (cytosol)
   Genes: Aliivibrio_sp._A31_bc75__testmultiplegenomes.RAST.CDS.2405

9. Pyruvate Kinase, EC 2.7.1.40
   ADP + H+ + Phosphoenolpyruvate -> ATP + Pyruvate  (cytosol)
   Genes: Aliivibrio_sp._A31_bc75__testmultiplegenomes.RAST.CDS.2202 or Aliivibrio_sp._A31_bc75__testmultiplegenomes.RAST.CDS.3559

10. phosphoenolpyruvate synthase, EC 2.7.9.2
   ATP + H2O + Pyruvate -> AMP + 2 H+ + Phosphoenolpyruvate + phosphate  (cytosol)
   Genes: Aliivibrio_sp._A31_bc75__testmultiplegenomes.RAST.CDS.616

11. GTP:Pyruvate O2-Phosphotransferase
   GDP + H+ + Phosphoenolpyruvate -> GTP + Pyruvate  (cytosol)
   Genes: Aliivibrio_sp._A31_bc75__testmultiplegenomes.RAST.CDS.3559 or Aliivibrio_sp._A31_bc75__testmultiplegenomes.RAST.CDS.2202

12. CTP:Pyruvate O2-Phosphotransferase
   CDP + H+ + Phosphoenolpyruvate -> CTP + Pyruvate  (cytosol)
   Genes: Aliivibrio_sp._A31_bc75__testmultiplegenomes.RAST.CDS.2202 or Aliivibrio_sp._A31_bc75__testmultiplegenomes.RAST.CDS.3559

13. UTP:Pyruvate O2-Phosphotransferase
   H+ + Phosphoenolpyruvate + UDP -> Pyruvate + UTP  (cytosol)
   Genes: Aliivibrio_sp._A31_bc75__testmultiplegenomes.RAST.CDS.2202 or Aliivibrio_sp._A31_bc75__testmultiplegenomes.RAST.CDS.3559

14. DATP:Pyruvate O2-Phosphotransferase, EC 2.7.1.40
   dADP + H+ + Phosphoenolpyruvate -> dATP + Pyruvate  (cytosol)
   Genes: Aliivibrio_sp._A31_bc75__testmultiplegenomes.RAST.CDS.2202 or Aliivibrio_sp._A31_bc75__testmultiplegenomes.RAST.CDS.3559

15. DATP:Pyruvate O2-Phosphotransferase
   dGDP + H+ + Phosphoenolpyruvate -> dGTP + Pyruvate  (cytosol)
   Genes: Aliivibrio_sp._A31_bc75__testmultiplegenomes.RAST.CDS.2202 or Aliivibrio_sp._A31_bc75__testmultiplegenomes.RAST.CDS.3559

16. fructose-1-phosphate kinase, EC 2.7.1.56
   ATP + D-Fructose 1-phosphate -> ADP + D-Fructose 1,6-bisphosphate + H+  (cytosol)
   Genes: Aliivibrio_sp._A31_bc75__testmultiplegenomes.RAST.CDS.3977

17. Fructose-Bisphosphate Aldolase, EC 4.1.2.13
   D-Fructose 1,6-bisphosphate <-> Dihydroxyacetone phosphate + Glyceraldehyde 3-phosphate  (cytosol)
   Genes: Aliivibrio_sp._A31_bc75__testmultiplegenomes.RAST.CDS.2338

18. Triose-Phosphate Isomerase, EC 5.3.1.1
   Dihydroxyacetone phosphate <-> Glyceraldehyde 3-phosphate  (cytosol)
   Genes: Aliivibrio_sp._A31_bc75__testmultiplegenomes.RAST.CDS.1688

19. Glyceraldehyde-3-Phosphate Dehydrogenase, EC 1.2.1.12, 1.2.1.59
   Glyceraldehyde 3-phosphate + NAD+ + phosphate <-> 3-Phospho-D-glyceroyl phosphate + H+ + NADH  (cytosol)
   Genes: Aliivibrio_sp._A31_bc75__testmultiplegenomes.RAST.CDS.951 or Aliivibrio_sp._A31_bc75__testmultiplegenomes.RAST.CDS.2092

20. Acylphosphatase, EC 3.6.1.7
   3-Phospho-D-glyceroyl phosphate + H2O -> 3-Phospho-D-glycerate + H+ + phosphate  (cytosol)
   Genes: Aliivibrio_sp._A31_bc75__testmultiplegenomes.RAST.CDS.279

21. Phosphoglycerate Kinase, EC 2.7.2.3
   3-Phospho-D-glycerate + ATP <-> 3-Phospho-D-glyceroyl phosphate + ADP  (cytosol)
   Genes: Aliivibrio_sp._A31_bc75__testmultiplegenomes.RAST.CDS.2337

22. Phosphoglycerate Mutase, EC 5.4.2.1, 5.4.2.11, 5.4.2.12
   D-Glycerate 2-phosphate <-> 3-Phospho-D-glycerate  (cytosol)
   Genes: Aliivibrio_sp._A31_bc75__testmultiplegenomes.RAST.CDS.1693

23. Fructose-Bisphosphatase, EC 3.1.3.11
   D-Fructose 1,6-bisphosphate + H2O -> D-Fructose 6-phosphate + phosphate  (cytosol)
   Genes: Aliivibrio_sp._A31_bc75__testmultiplegenomes.RAST.CDS.1633 or Aliivibrio_sp._A31_bc75__testmultiplegenomes.RAST.CDS.1685

24. beta-D-Glucose 6-phosphate ketol-isomerase, EC 5.3.1.9
   beta-D-glucose 6-phosphate <-> D-Fructose 6-phosphate  (cytosol)
   Genes: Aliivibrio_sp._A31_bc75__testmultiplegenomes.RAST.CDS.1594

25. Phosphofructokinase, EC 2.7.1.11
   ATP + D-Fructose 6-phosphate -> ADP + D-Fructose 1,6-bisphosphate + H+  (cytosol)
   Genes: Aliivibrio_sp._A31_bc75__testmultiplegenomes.RAST.CDS.2116

26. Glucose-6-Phosphate Isomerase, EC 5.3.1.9
   D-Glucose 6-phosphate <-> D-Fructose 6-phosphate  (cytosol)
   Genes: Aliivibrio_sp._A31_bc75__testmultiplegenomes.RAST.CDS.1594

27. aldose 1-epimerase (glucose), reversible
   beta D-glucose <-> D-glucose  (cytosol)
   Genes: Aliivibrio_sp._A31_bc75__testmultiplegenomes.RAST.CDS.3139

28. glucose-1-phosphate adenylyltransferase, EC 2.7.7.27
   ATP + D-Glucose 1-phosphate + H+ -> ADP alpha-D-glucoside(2-) + Diphosphate  (cytosol)
   Genes: Aliivibrio_sp._A31_bc75__testmultiplegenomes.RAST.CDS.3823

29. Phosphofructokinase, EC 2.7.1.11, 2.7.1.144, 2.7.1.56
   ATP + D-Tagatose 6-phosphate -> ADP + H+ + D-Tagatose 1,6-biphosphate  (cytosol)
   Genes: Aliivibrio_sp._A31_bc75__testmultiplegenomes.RAST.CDS.2116

30. Phosphoglucomutase, EC 5.4.2.2, 5.4.2.5, 5.4.2.8
   D-Glucose 1-phosphate <-> D-Glucose 6-phosphate  (cytosol)
   Genes: Aliivibrio_sp._A31_bc75__testmultiplegenomes.RAST.CDS.1057

31. phosphoglucomutase
   beta D-Glucose 1-phosphate <-> beta-D-glucose 6-phosphate  (cytosol)
   Genes: Aliivibrio_sp._A31_bc75__testmultiplegenomes.RAST.CDS.3775

Subsystem: Glycolysis/gluconeogenesis